One subsystem of NT5051 (franciscozorrilla/melanie_screen_GEMs), a genome-scale metabolic model of an organism or community that the file does not name: 3 reactions and 5 genes.
The model file names no subsystems; reactions are grouped by the subsystem or pathway that their identifiers have in BiGG, VMH, KEGG or MetaCyc, so a group may be only a fragment of its pathway.

- H2O + Cellobiose → 2 D-Glucose in the cytosol. Beta-glucosidase (EC 3.2.1.74), encoded by NZ_JAHOKL010000012_1_13.
- H2O + Maltose → 2 D-Glucose in the cytosol. Alpha glucosidase (EC 3.2.1.20), encoded by NZ_JAHOKL010000002_1_177 or NZ_JAHOKL010000006_1_92 or NZ_JAHOKL010000011_1_89.
- Maltose + Phosphate → D-Glucose + Beta D Glucose 1 phosphate in the cytosol. Maltose phosphorylase (EC 2.4.1.8), encoded by NZ_JAHOKL010000012_1_4.

Genes: NZ_JAHOKL010000012_1_13, NZ_JAHOKL010000002_1_177, NZ_JAHOKL010000006_1_92, NZ_JAHOKL010000011_1_89, NZ_JAHOKL010000012_1_4

Subsystem: Starch and sucrose metabolism